Histidine metabolism in an organism or community that the file does not name
Subsystem of SRR9275434.asm1 (Gibbons-Lab/2021_microbiome_course_data), a genome-scale metabolic model of an organism or community that the file does not name. It holds 18 reactions and 16 genes.
The model file names no subsystems; reactions are grouped by the subsystem or pathway that their identifiers have in BiGG, VMH, KEGG or MetaCyc, so a group may be only a fragment of its pathway.

1. N Formyl L glutamate amidohydrolase
   N-Formyl-L-glutamate + H2O -> Formate + L-Glutamate + H+  (cytosol)

2. Histidinol-phosphate transaminase, EC 2.6.1.9
   L-Glutamate + 3-(Imidazol-4-yl)-2-oxopropyl phosphate -> 2-Oxoglutarate + L-Histidinol phosphate  (cytosol)
   Genes: k141_12_161 or k141_33_180 or (k141_12_161 and k141_19_54)

3. Histidinol-phosphatase, EC 3.1.3.15
   H2O + L-Histidinol phosphate -> L-Histidinol + Phosphate  (cytosol)
   Genes: k141_32_34 or k141_33_181

4. Histidinol dehydrogenase, cytosol, EC 1.1.1.23
   H2O + L-Histidinol + 2 NAD+ -> 3 H+ + L-Histidine + 2 NADH  (cytosol)
   Genes: k141_33_179

5. Histidase r, EC 4.3.1.3
   L-Histidine -> Ammonium + Urocanate  (cytosol)
   Genes: k141_131_81

6. Urocanase, EC 4.2.1.49
   H2O + Urocanate -> 4-Imidazolone-5-propanoate  (cytosol)
   Genes: k141_131_77

7. Imidazolonepropionase, EC 3.5.2.7
   4-Imidazolone-5-propanoate + H2O -> N-Formimidoyl-L-glutamate  (cytosol)
   Genes: k141_131_79

8. Formimidoyltransferase cyclodeaminase, EC 2.1.2.5, 4.3.1.4
   N-Formimidoyl-L-glutamate + 5,6,7,8-Tetrahydrofolate -> 5-Formiminotetrahydrofolate + L-Glutamate  (cytosol)
   Genes: k141_131_78

9. Histidinol dehydrogenase, EC 1.1.1.23
   H2O + L-Histidinol + 2 NAD+ -> 3 H+ + L-Histidine + 2 NADH  (cytosol)
   Genes: k141_33_179

10. Histidinol dehydrogenase step (Histidinal forming)
   L-Histidinol + NAD+ <-> H+ + L-histidinal + NADH  (cytosol)
   Genes: k141_33_179

11. Histidinol dehydrogenase (histidine forming)
   H2O + L-histidinal + NAD+ -> 2 H+ + L-Histidine + NADH  (cytosol)
   Genes: k141_33_179

12. Phosphoribosylpyrophosphate synthetase, EC 2.7.6.1
   ATP + Alpha-D-Ribose 5-phosphate <-> AMP + H+ + 5-Phospho-alpha-D-ribose 1-diphosphate  (cytosol)
   Genes: k141_17_223

13. ATP phosphoribosyltransferase, EC 2.4.2.17
   ATP + 5-Phospho-alpha-D-ribose 1-diphosphate -> Diphosphate + 1-(5-Phosphoribosyl)-ATP  (cytosol)
   Genes: k141_33_178

14. Phosphoribosyl-ATP pyrophosphatase, EC 3.6.1.31
   H2O + 1-(5-Phosphoribosyl)-ATP -> H+ + Diphosphate + 1-(5-Phosphoribosyl)-AMP  (cytosol)
   Genes: k141_125_106 or k141_12_164 or k141_33_179

15. Phosphoribosyl-AMP cyclohydrolase, EC 3.5.4.19
   H2O + 1-(5-Phosphoribosyl)-AMP -> 1-(5-Phosphoribosyl)-5-[(5-phosphoribosylamino)methylideneamino]imidazole-4-carboxamide  (cytosol)
   Genes: k141_12_164 or k141_33_179

16. 1-(5-phosphoribosyl)-5-[(5-phosphoribosylamino)methylideneamino)imidazole-4-carboxamide isomerase, EC 5.3.1.16
   1-(5-Phosphoribosyl)-5-[(5-phosphoribosylamino)methylideneamino]imidazole-4-carboxamide <-> 5-[(5-phospho-1-deoxyribulos-1-ylamino)methylideneamino]-1-(5-phosphoribosyl)imidazole-4-carboxamide  (cytosol)
   Genes: k141_12_162

17. Imidazole-glycerol-3-phosphate synthase, EC 2.4.2.-, 4.1.3.-
   L-Glutamine + 5-[(5-phospho-1-deoxyribulos-1-ylamino)methylideneamino]-1-(5-phosphoribosyl)imidazole-4-carboxamide -> 5-Amino-1-(5-Phospho-D-ribosyl)imidazole-4-carboxamide + D-erythro-1-(Imidazol-4-yl)glycerol 3-phosphate + L-Glutamate + H+  (cytosol)
   Genes: k141_12_161 or k141_12_163 or (k141_12_161 and k141_12_163)

18. Imidazoleglycerol-phosphate dehydratase, EC 4.2.1.19
   D-erythro-1-(Imidazol-4-yl)glycerol 3-phosphate -> H2O + 3-(Imidazol-4-yl)-2-oxopropyl phosphate  (cytosol)
   Genes: k141_33_181

Genes: k141_33_178, k141_131_78, k141_33_179, k141_131_81, k141_32_34, k141_33_181, k141_12_161, k141_33_180, k141_19_54, k141_12_163, k141_131_79, k141_12_164, k141_125_106, k141_12_162, k141_17_223, k141_131_77